SRR22360846_bin.1 (ParkinsonLab/Chicken_microbiome): hypotaurine degradation
Organism: an organism or community that the file does not name
23 reactions and 1 gene.

1. 2,5-dioxopentanoate:NADP+ 5-oxidoreductase (rxn00196_c0), EC 1.2.1.26
   H2O + NADP + 2,5-Dioxopentanoate <-> 2 H+ + NADPH + 2-Oxoglutarate  (cytosol)
   Genes: k141_73194_12475_11051
   KEGG R00264; MetaNetX MNXR106443

2. Acetaldehyde:NAD+ oxidoreductase (rxn00506_c0), EC 1.2.1.5
   H2O + NAD + Acetaldehyde -> 2 H+ + NADH + Acetate  (cytosol)
   Genes: k141_73194_12475_11051
   KEGG R00710; MetaNetX MNXR95749

3. 3-aminopropanal:NAD+ oxidoreductase (rxn00653_c0), EC 1.2.1.19, 1.5.1.35
   2 H+ + NADH + beta-Alanine <-> H2O + NAD + 3-Aminopropanal  (cytosol)
   Genes: k141_73194_12475_11051
   KEGG R00904; MetaNetX MNXR95748

4. D-Glyceraldehyde:NAD+ oxidoreductase (rxn01286_c0), EC 1.2.1.3, 1.1.1.70
   H2O + NAD + D-Glyceraldehyde -> 2 H+ + NADH + Glycerate  (cytosol)
   Genes: k141_73194_12475_11051
   KEGG R01752; MetaNetX MNXR100310

5. 4-Aminobutyraldehyde:NAD+ oxidoreductase (rxn01459_c0), EC 1.2.1.3, 1.1.1.70
   H2O + NADP + 4-Aminobutanal -> 2 H+ + NADPH + GABA  (cytosol)
   Genes: k141_73194_12475_11051
   KEGG R01986; MetaNetX MNXR94991

6. 4-aminobutanal:NAD+ 1-oxidoreductase (rxn01851_c0), EC 1.2.1.19, 1.5.1.35
   H2O + NAD + 4-Aminobutanal -> 2 H+ + NADH + GABA  (cytosol)
   Genes: k141_73194_12475_11051
   KEGG R02549; MetaNetX MNXR95191

7. Indole-3-acetaldehyde:NAD+ oxidoreductase (rxn01937_c0), EC 1.2.1.3, 1.1.1.70
   H2O + NAD + Indoleacetaldehyde <-> 2 H+ + NADH + Indoleacetate  (cytosol)
   Genes: k141_73194_12475_11051
   KEGG R02678; MetaNetX MNXR95744

8. 2-Propyn-1-al:NAD+ oxidoreductase (rxn02106_c0), EC 1.2.1.3, 1.1.1.70
   H2O + NAD + 2-Propyn-1-al <-> 2 H+ + NADH + Propynoate  (cytosol)
   Genes: k141_73194_12475_11051
   KEGG R02940; MetaNetX MNXR107839

9. D-Glucuronolactone:NAD+ oxidoreductase (rxn02122_c0), EC 1.2.1.3, 1.1.1.70
   2 H2O + NAD + Glucurone -> 3 H+ + NADH + D-Glucarate  (cytosol)
   Genes: k141_73194_12475_11051
   KEGG R02957; MetaNetX MNXR95753

10. 4-Trimethylammoniobutanal:NAD+ 1-oxidoreductase (rxn02350_c0), EC 1.2.1.3, 1.1.1.70
   H2O + NAD + 4-Trimethylammoniobutanal <-> 2 H+ + NADH + gamma-butyrobetaine  (cytosol)
   Genes: k141_73194_12475_11051
   KEGG R03283; MetaNetX MNXR108074

11. 3,4-Dihydroxyphenylacetaldehyde:NAD+ oxidoreductase (rxn02364_c0), EC 1.2.1.29
   H2O + NAD + Protocatechuatealdehyde <-> 2 H+ + NADH + Homoprotocatechuate  (cytosol)
   Genes: k141_73194_12475_11051
   KEGG R03300; MetaNetX MNXR94831

12. (S)-Methylmalonate semialdehyde:NAD+ oxidoreductase (rxn02729_c0), EC 1.2.1.3, 1.1.1.70
   H2O + NAD + 3-Oxo-2-methylpropanoate <-> 2 H+ + NADH + Methylmalonate  (cytosol)
   Genes: k141_73194_12475_11051

13. Imidazole acetaldehyde:NAD+ oxidoreductase (rxn02853_c0), EC 1.2.1.3, 1.1.1.70
   H2O + NAD + Imidazole acetaldehyde <-> 2 H+ + NADH + 4-Imidazoleacetate  (cytosol)
   Genes: k141_73194_12475_11051
   KEGG R04065; MetaNetX MNXR95745

14. 3alpha,7alpha-Dihydroxy-5beta-cholestan-26-al:NAD+ oxidoreductase (rxn03106_c0), EC 1.2.1.3, 1.1.1.70
   H2O + NAD + 3alpha,7alpha-Dihydroxy-5beta-cholestan-26-al <-> 2 H+ + NADH + 3alpha,7alpha-Dihydroxy-5beta-cholestanate  (cytosol)
   Genes: k141_73194_12475_11051
   KEGG R04506; MetaNetX MNXR108934

15. 3,4-Dihydroxymandelaldehyde:NAD+ oxidoreductase (rxn03335_c0), EC 1.2.1.5
   H2O + NAD + 3,4-Dihydroxymandelaldehyde <-> 2 H+ + NADH + Dihydroxymandelic acid  (cytosol)
   Genes: k141_73194_12475_11051
   KEGG R04882; MetaNetX MNXR109188

16. 3-Methoxy-4-hydroxyphenylglycolaldehyde:NAD+ oxidoreductase (rxn03343_c0), EC 1.2.1.5
   H2O + NAD + 3-Methoxy-4-hydroxyphenylglycolaldehyde <-> 2 H+ + NADH + Vanillylmandelic acid  (cytosol)
   Genes: k141_73194_12475_11051
   KEGG R04891; MetaNetX MNXR109196

17. 5-Hydroxyindoleacetaldehyde:NAD+ oxidoreductase (rxn03354_c0), EC 1.2.1.3, 1.1.1.70
   H2O + NAD + 5-Hydroxyindoleacetaldehyde <-> 2 H+ + NADH + 5-Hydroxyindoleacetate  (cytosol)
   Genes: k141_73194_12475_11051
   KEGG R04903; MetaNetX MNXR109205

18. N4-Acetylaminobutanal:NAD+ oxidoreductase (rxn03423_c0), EC 1.2.1.3, 1.1.1.70
   H2O + NAD + N4-Acetylaminobutanal <-> 2 H+ + NADH + 4-Acetamidobutanoate  (cytosol)
   Genes: k141_73194_12475_11051
   KEGG R05050; MetaNetX MNXR101805

19. Chloroacetaldehyde:NAD+ oxidoreductase (rxn03598_c0), EC 1.2.1.3, 1.1.1.70
   H2O + NAD + 2-Chloroethanal <-> 2 H+ + NADH + Chloroacetic acid  (cytosol)
   Genes: k141_73194_12475_11051
   KEGG R05286; MetaNetX MNXR109457

20. Aldehyde:NAD+ oxidoreductase (rxn04234_c0), EC 1.2.1.3, 1.1.1.70
   H2O + NAD + Perillaldehyde <-> 2 H+ + NADH + Perillic acid  (cytosol)
   Genes: k141_73194_12475_11051
   KEGG R06366; MetaNetX MNXR110183

21. 1-octanal dehydrogenase (NAD+) (rxn09975_c0), EC 1.2.1.3, 1.1.1.70
   H2O + NAD + octanal <-> 2 H+ + NADH + octanoate  (cytosol)
   Genes: k141_73194_12475_11051
   MetaNetX MNXR95760

22. fatty aldehyde dehydrogenase (rxn19124_c0), EC 1.2.1.3, 1.1.1.70
   H2O + NAD + 1-Octanal <-> 2 H+ + NADH + octanoate  (cytosol)
   Genes: k141_73194_12475_11051

23. 3-Butyn-1-al:NAD+ oxidoreductase (rxn33160_c0), EC 1.2.1.3, 1.1.1.70
   H2O + NAD + 3-Butyn-1-al <-> 2 H+ + NADH + 3-Butynoate  (cytosol)
   Genes: k141_73194_12475_11051